A KEGG organism pathway
Organism: Ruegeria sp. AD91A (Prokaryotes > Bacteria > Alphaproteobacteria > Ruegeria)
Genes are placed on KEGG's reference pathway by orthology. The organism may not use every step.

## Reaction sequence 1 (genes listed for only part of it)
(1) GTP => 2,5-Diamino-6-(5-phospho-D-ribosylamino)pyrimidin-4(3H)-one. GTP + 4 H2O <=> Formate + 2,5-Diamino-6-(5-phospho-D-ribosylamino)pyrimidin-4(3H)-one + 2 Orthophosphate (R00425, EC 3.5.4.25). Catalysed by GTP cyclohydrolase II: ribA (D1823_16870); 3,4-dihydroxy 2-butanone 4-phosphate synthase / GTP cyclohydrolase II: ribB (D1823_07955).
(2) 2,5-Diamino-6-(5-phospho-D-ribosylamino)pyrimidin-4(3H)-one => 5-Amino-6-(5'-phosphoribosylamino)uracil. 2,5-Diamino-6-(5-phospho-D-ribosylamino)pyrimidin-4(3H)-one + H2O <=> 5-Amino-6-(5'-phosphoribosylamino)uracil + Ammonia (R03459, EC 3.5.4.26). Catalysed by diaminohydroxyphosphoribosylaminopyrimidine deaminase / 5-amino-6-(5-phosphoribosylamino)uracil reductase: ribD (D1823_07980).
(3) 5-Amino-6-(5'-phosphoribosylamino)uracil => 5-Amino-6-(5'-phospho-D-ribitylamino)uracil. 5-Amino-6-(5'-phospho-D-ribitylamino)uracil + NADP+ <=> 5-Amino-6-(5'-phosphoribosylamino)uracil + NADPH + H+ (R03458, EC 1.1.1.193). Catalysed by diaminohydroxyphosphoribosylaminopyrimidine deaminase / 5-amino-6-(5-phosphoribosylamino)uracil reductase: ribD.
(4) 5-Amino-6-(5'-phospho-D-ribitylamino)uracil => 5-Amino-6-(1-D-ribitylamino)uracil. Reaction R07280. No gene is listed for this step.
(5) New starting compound: D-Ribulose 5-phosphate => L-3,4-Dihydroxybutan-2-one 4-phosphate. D-Ribulose 5-phosphate <=> L-3,4-Dihydroxybutan-2-one 4-phosphate + Formate (R07281, EC 4.1.99.12). Catalysed by 3,4-dihydroxy 2-butanone 4-phosphate synthase / GTP cyclohydrolase II: ribB.
(6) 5-Amino-6-(1-D-ribitylamino)uracil + L-3,4-Dihydroxybutan-2-one 4-phosphate => 6,7-Dimethyl-8-(D-ribityl)lumazine. 5-Amino-6-(1-D-ribitylamino)uracil + L-3,4-Dihydroxybutan-2-one 4-phosphate <=> 6,7-Dimethyl-8-(D-ribityl)lumazine + 2 H2O + Orthophosphate (R04457, EC 2.5.1.78). Catalysed by 6,7-dimethyl-8-ribityllumazine synthase: D1823_07950, D1823_15300.
(7) 6,7-Dimethyl-8-(D-ribityl)lumazine => Riboflavin. 2 6,7-Dimethyl-8-(D-ribityl)lumazine <=> Riboflavin + 5-Amino-6-(1-D-ribitylamino)uracil (R00066, EC 2.5.1.9). Catalysed by riboflavin synthase: D1823_07960.
(8) Riboflavin => FMN. ATP + Riboflavin <=> ADP + FMN (R00549, EC 2.7.1.26). Catalysed by riboflavin kinase / FMN adenylyltransferase: D1823_18355.
(9) FMN => FAD. ATP + FMN <=> Diphosphate + FAD (R00161, EC 2.7.7.2). Catalysed by riboflavin kinase / FMN adenylyltransferase: D1823_18355.

## Further reactions
- FMN => Reduced FMN. Reduced FMN + NAD+ <=> FMN + NADH + H+ (R05705, EC 1.5.1.36). Catalysed by flavin-dependent trigonelline monooxygenase, reductase component: D1823_06485.
- Reduced FMN => Dimethylbenzimidazole. Reduced FMN + Oxygen <=> Dimethylbenzimidazole + D-Erythrose 4-phosphate + H2O (R09083, EC 1.13.11.79). Catalysed by 5,6-dimethylbenzimidazole synthase: bluB (D1823_10830).
- Dimethylallyl phosphate + Reduced FMN => Prenylated FMNH2. Dimethylallyl phosphate + Reduced FMN <=> Prenylated FMNH2 + Orthophosphate (R11225, EC 2.5.1.129). Catalysed by flavin prenyltransferase: D1823_20775.
- FAD => FADH2. FADH2 + NAD+ <=> FAD + NADH + H+ (R09748, EC 1.5.1.36). Catalysed by flavin-dependent trigonelline monooxygenase, reductase component: D1823_06485.
- Dimethylallyl diphosphate => Dimethylallyl phosphate. Dimethylallyl diphosphate + H2O <=> Dimethylallyl phosphate + Orthophosphate (R12896, EC 3.6.1.-). Catalysed by ADP-ribose diphosphatase: D1823_06735.

Name of this pathway: Riboflavin metabolism - Ruegeria sp. AD91A
KEGG pathway rua00740
Class: Metabolism > Metabolism of cofactors and vitamins
